Butanoate metabolism in an organism or community that the file does not name
Subsystem of Model Exported from COBRA Toolbox (ashi198/GSMM_internship), a genome-scale metabolic model of an organism or community that the file does not name. It holds 38 reactions and 56 genes.

1. Acetyl-CoA:formate C-acetyltransferase
   Acetyl-CoA + Formate ⇌ CoA + Pyruvate  (unknownCompartment1)
   Genes: WP_017107258.1
   Note: Included by getKEGGModelForOrganism (using HMMs)

2. (R)-Malate:NAD+ oxidoreductase (decarboxylating)
   NAD+ + (R)-Malate ⇌ NADH + CO2 + Pyruvate + H+  (unknownCompartment1)
   Genes: WP_102298541.1
   Note: Included by getKEGGModelForOrganism (using HMMs)

3. pyruvate:pyruvate acetaldehydetransferase (decarboxylating);
   CO2 + (S)-2-Acetolactate ⇌ 2 Pyruvate  (unknownCompartment1)
   Genes: WP_065105564.1 or WP_102281292.1 or WP_008219984.1
   Note: Included by getKEGGModelForOrganism (using HMMs)

4. 4-aminobutanoate:pyruvate aminotransferase
   Pyruvate + 4-Aminobutanoate ⇌ L-Alanine + Succinate semialdehyde  (unknownCompartment1)
   Genes: WP_012604934.1 or WP_102300253.1 or WP_102298962.1
   Note: Included by getKEGGModelForOrganism (using HMMs)

5. succinate-semialdehyde:NAD+ oxidoreductase
   H2O + NAD+ + Succinate semialdehyde ⇌ NADH + Succinate + H+  (unknownCompartment1)
   Genes: WP_102296976.1 or WP_102300153.1 or WP_102295481.1
   Note: Included by getKEGGModelForOrganism (using HMMs)

6. succinate-semialdehyde:NADP+ oxidoreductase
   H2O + NADP+ + Succinate semialdehyde ⇌ NADPH + Succinate + H+  (unknownCompartment1)
   Genes: WP_102296976.1 or WP_102300153.1 or WP_102295481.1
   Note: Included by getKEGGModelForOrganism (using HMMs)

7. succinate:quinone oxidoreductase
   Succinate + Quinone ⇌ Fumarate + Hydroquinone (C15603)  (unknownCompartment1)
   Genes: WP_017108682.1 or WP_009847320.1 or WP_009847917.1 or WP_004734215.1 or WP_017108667.1 or WP_009847918.1
   Note: Included by getKEGGModelForOrganism (using HMMs)

8. Maleate cis-trans-isomerase
   Maleic acid ⇌ Fumarate  (unknownCompartment1)
   Genes: WP_102296999.1 or WP_102296593.1
   Note: Included by getKEGGModelForOrganism (using HMMs)

9. 4-hydroxybutanoate:NAD+ oxidoreductase
   NAD+ + 4-Hydroxybutanoic acid ⇌ NADH + H+ + Succinate semialdehyde  (unknownCompartment1)
   Genes: WP_050620224.1 or WP_102297697.1 or WP_102299063.1 or WP_009845589.1 or WP_102298862.1 or WP_102296962.1
   Note: Included by getKEGGModelForOrganism (using HMMs)

10. 4-aminobutanoate:2-oxoglutarate aminotransferase
   2-Oxoglutarate + 4-Aminobutanoate ⇌ L-Glutamate + Succinate semialdehyde  (unknownCompartment1)
   Genes: WP_012604934.1 or WP_198592804.1 or WP_102298962.1
   Note: Included by getKEGGModelForOrganism (using HMMs)

11. L-glutamate 1-carboxy-lyase (4-aminobutanoate-forming)
   L-Glutamate ⇌ CO2 + 4-Aminobutanoate  (unknownCompartment1)
   Genes: WP_198592804.1
   Note: Included by getKEGGModelForOrganism (using HMMs)

12. succinate-semialdehyde:NADP+ oxidoreductase (CoA-acylating)
   NADPH + H+ + Succinyl-CoA ⇌ NADP+ + CoA + Succinate semialdehyde  (unknownCompartment1)
   Genes: WP_017105552.1 or WP_102296976.1 or WP_102300153.1 or WP_004730413.1
   Note: Included by getKEGGModelForOrganism (using HMMs)

13. 4-hydroxybutanoate:NADP+ oxidoreductase
   NADP+ + 4-Hydroxybutanoic acid ⇌ NADPH + H+ + Succinate semialdehyde  (unknownCompartment1)
   Genes: WP_017064961.1 or WP_050620224.1 or WP_102297697.1
   Note: Included by getKEGGModelForOrganism (using HMMs)

14. acetyl-CoA:acetyl-CoA C-acetyltransferase
   2 Acetyl-CoA ⇌ CoA + Acetoacetyl-CoA  (unknownCompartment1)
   Genes: WP_102299967.1 or WP_102296568.1 or WP_102278222.1
   Note: Included by getKEGGModelForOrganism (using HMMs)

15. Acetoacetate:CoA ligase (AMP-forming)
   ATP + CoA + Acetoacetate ⇌ Diphosphate + AMP + Acetoacetyl-CoA  (unknownCompartment1)
   Genes: WP_102296193.1
   Note: Included by getKEGGModelForOrganism (using HMMs)

16. (S)-3-Hydroxybutanoyl-CoA:NAD+ oxidoreductase
   NAD+ + (S)-3-Hydroxybutanoyl-CoA ⇌ NADH + H+ + Acetoacetyl-CoA  (unknownCompartment1)
   Genes: WP_009848167.1 or WP_198592813.1
   Note: Included by getKEGGModelForOrganism (using HMMs)

17. (S)-3-Hydroxybutanoyl-CoA:NADP+ oxidoreductase
   NADP+ + (S)-3-Hydroxybutanoyl-CoA ⇌ NADPH + H+ + Acetoacetyl-CoA  (unknownCompartment1)
   Genes: WP_009848167.1 or WP_198592813.1
   Note: Included by getKEGGModelForOrganism (using HMMs)

18. (R)-3-Hydroxybutanoyl-CoA:NADP+ oxidoreductase
   NADP+ + (R)-3-Hydroxybutanoyl-CoA ⇌ NADPH + H+ + Acetoacetyl-CoA  (unknownCompartment1)
   Genes: WP_029223568.1 or WP_017109528.1
   Note: Included by getKEGGModelForOrganism (using HMMs)

19. butanal:NAD+ oxidoreductase (CoA-acylating)
   NAD+ + CoA + Butanal ⇌ NADH + H+ + Butanoyl-CoA  (unknownCompartment1)
   Genes: WP_017105552.1
   Note: Included by getKEGGModelForOrganism (using HMMs)

20. butanoyl-CoA:NAD+ trans-2-oxidoreductase
   NAD+ + Butanoyl-CoA ⇌ NADH + H+ + Crotonoyl-CoA  (unknownCompartment1)
   Genes: WP_029223635.1 or WP_102296129.1
   Note: Included by getKEGGModelForOrganism (using HMMs)

21. butanoyl-CoA:electron-transfer flavoprotein 2,3-oxidoreductase
   FAD + Butanoyl-CoA ⇌ Crotonoyl-CoA + FADH2  (unknownCompartment1)
   Genes: WP_102296523.1 or WP_102297102.1
   Note: Included by getKEGGModelForOrganism (using HMMs)

22. (S)-3-hydroxybutanoyl-CoA hydro-lyase
   (S)-3-Hydroxybutanoyl-CoA ⇌ H2O + Crotonoyl-CoA  (unknownCompartment1)
   Genes: WP_009848167.1 or WP_198592813.1 or WP_010439547.1 or WP_102297522.1
   Note: Included by getKEGGModelForOrganism (using HMMs)

23. glutaconyl-1-CoA carboxy-lyase;
   Glutaconyl-1-CoA ⇌ CO2 + Crotonoyl-CoA  (unknownCompartment1)
   Genes: WP_004735495.1
   Note: Included by getKEGGModelForOrganism (using HMMs)

24. Butanoate:CoA ligase (AMP-forming)
   ATP + CoA + Butanoic acid ⇌ Diphosphate + AMP + Butanoyl-CoA  (unknownCompartment1)
   Genes: WP_102298739.1
   Note: Included by getKEGGModelForOrganism (using HMMs)

25. (R)-3-Hydroxybutanoate:NAD+ oxidoreductase
   NAD+ + (R)-3-Hydroxybutanoate ⇌ NADH + H+ + Acetoacetate  (unknownCompartment1)
   Genes: WP_029223568.1 or WP_017109528.1 or WP_102300145.1 or WP_102300288.1
   Note: Included by getKEGGModelForOrganism (using HMMs)

26. (R)-Acetoin:NAD+ oxidoreductase
   NADH + H+ + Diacetyl → NAD+ + (R)-Acetoin  (unknownCompartment1)
   Genes: WP_102295583.1 or WP_004730216.1 or WP_029223568.1 or WP_017109528.1 or WP_102300145.1 or WP_102300288.1 or WP_102294884.1
   Note: Included by getKEGGModelForOrganism (using HMMs)

27. (R,R)-Butane-2,3-diol:NAD+ oxidoreductase
   NAD+ + (R,R)-Butane-2,3-diol ⇌ NADH + H+ + (R)-Acetoin  (unknownCompartment1)
   Genes: WP_102295583.1 or WP_004730216.1 or WP_029223568.1 or WP_017109528.1 or WP_102300145.1 or WP_102300288.1 or WP_102294884.1
   Note: Included by getKEGGModelForOrganism (using HMMs)

28. meso-2,3-butanediol:NAD+ oxidoreductase [(R)-acetoin forming]
   NAD+ + meso-2,3-Butanediol ⇌ NADH + H+ + (R)-Acetoin  (unknownCompartment1)
   Genes: WP_029223568.1 or WP_017109528.1 or WP_102300145.1 or WP_102300288.1 or WP_102294884.1
   Note: Included by getKEGGModelForOrganism (using HMMs)

29. (S)-3-Hydroxybutanoyl-CoA 3-epimerase
   (S)-3-Hydroxybutanoyl-CoA ⇌ (R)-3-Hydroxybutanoyl-CoA  (unknownCompartment1)
   Genes: WP_009848167.1 or WP_198592813.1
   Note: Included by getKEGGModelForOrganism (using HMMs)

30. 2-Hydroxyglutarate:(acceptor) 2-oxidoreductase
   FAD + 2-Hydroxyglutarate ⇌ 2-Oxoglutarate + FADH2  (unknownCompartment1)
   Genes: WP_102300134.1
   Note: Included by getKEGGModelForOrganism (using HMMs)

31. rxn02527
   NADH + H+ + Butanal ⇌ NAD+ + 1-Butanol  (unknownCompartment1)
   Genes: WP_102299989.1
   Note: Included by getKEGGModelForOrganism (using HMMs)

32. rxn02528
   NADPH + H+ + Butanal ⇌ NADP+ + 1-Butanol  (unknownCompartment1)
   Genes: WP_102299989.1
   Note: Included by getKEGGModelForOrganism (using HMMs)

33. (S,S)-Butane-2,3-diol:NAD+ oxidoreductase
   NAD+ + (S,S)-Butane-2,3-diol ⇌ NADH + H+ + (S)-Acetoin  (unknownCompartment1)
   Genes: WP_029223568.1 or WP_017109528.1 or WP_102300145.1 or WP_102300288.1 or WP_102294884.1
   Note: Included by getKEGGModelForOrganism (using HMMs)

34. (S)-acetoin:NAD+ oxidoreductase
   NADH + H+ + Diacetyl ⇌ NAD+ + (S)-Acetoin  (unknownCompartment1)
   Genes: WP_029223568.1 or WP_017109528.1 or WP_102300145.1 or WP_102300288.1 or WP_102294884.1
   Note: Included by getKEGGModelForOrganism (using HMMs)

35. meso-2,3-butanediol:NAD+ oxidoreductase [(S)-acetoin forming]
   NAD+ + meso-2,3-Butanediol ⇌ NADH + H+ + (S)-Acetoin  (unknownCompartment1)
   Genes: WP_102295583.1 or WP_004730216.1
   Note: Included by getKEGGModelForOrganism (using HMMs)

36. propane,NADH:oxygen oxidoreductase (2-hydroxylating)
   NADH + Oxygen + H+ + Propane ⇌ H2O + NAD+ + Propan-2-ol  (unknownCompartment1)
   Genes: WP_102296463.1 or WP_102295075.1 or WP_102300377.1
   Note: Included by getKEGGModelForOrganism (using HMMs)

37. propan-2-ol:NADP+ oxidoreductase
   NADPH + H+ + Acetone ⇌ NADP+ + Propan-2-ol  (unknownCompartment1)
   Genes: WP_102295583.1
   Note: Included by getKEGGModelForOrganism (using HMMs)

38. propan-2-ol:NAD+ oxidoreductase
   NAD+ + Propan-2-ol ⇌ NADH + H+ + Acetone  (unknownCompartment1)
   Genes: WP_102295583.1 or WP_102298609.1
   Note: Included by getKEGGModelForOrganism (using HMMs)